Purine catabolism in Escherichia coli MP020980 2
Subsystem of AGORA2 Escherichia coli MP020980 2, a genome-scale metabolic model of Escherichia coli MP020980 2, version 2.01. It holds 17 reactions and 26 genes.

reaction | equation | compartment | EC | gene rule | PMID
5AIZCDC: 5aizc decarboxylase | 5-amino-1-(5-phospho-D-ribosyl)imidazole-4-carboxylate + H+ -> 5-amino-1-(5-phospho-D-ribosyl)imidazole + CO2 | cytosol | 4.1.1.21 | (ECMP0209802_RS20425 and ECMP0209802_RS20430) or ECMP0209802_RS20430 or ECMP0209802_RS20425 | -
5HISAH: 5-Hydroxyisourate amidohydrolase | 5-Hydroxyisourate + H2O <-> 5-Hydroxy-2-oxo-4-ureido-2,5-dihydro-1H-imidazole-5-carboxylate + H+ | cytosol | - | ECMP0209802_RS17510 or WP_000126556.1 | -
ADA: Adenosine Deaminase | Adenosine + H2O + H+ -> Inosine + Ammonium | cytosol | 3.5.4.4 | WP_001402270.1 or ECMP0209802_RS14460 | -
PUNP5: Purine-Nucleoside Phosphorylase (Inosine) | Inosine + phosphate <-> Hypoxanthine + alpha-D-Ribose 1-phosphate | cytosol | 2.4.2.1, 2.4.2.15 | ECMP0209802_RS23370 or ECMP0209802_RS10420 or (WP_000084573.1 or WP_000224877.1) | -
PUNP6: Purine-Nucleoside Phosphorylase (Deoxyinosine) | Deoxyinosine + phosphate <-> 2-Deoxy-D-ribose 1-phosphate + Hypoxanthine | cytosol | 2.4.2.1, 2.4.2.4 | ECMP0209802_RS23370 or ECMP0209802_RS10420 or (WP_000224877.1 or WP_000084573.1) | -
PUNP2: Purine-Nucleoside Phosphorylase (Deoxyadenosine) | 2-deoxyadenosine + phosphate <-> 2-Deoxy-D-ribose 1-phosphate + Adenine | cytosol | 2.4.2.1 | ECMP0209802_RS23370 or ECMP0209802_RS10420 or (WP_000224877.1 or WP_000084573.1) | -
PUNP4: Purine-Nucleoside Phosphorylase (Deoxyguanosine) | Deoxyguanosine + phosphate <-> 2-Deoxy-D-ribose 1-phosphate + Guanine | cytosol | 2.4.2.1, 2.4.2.4 | ECMP0209802_RS23370 or ECMP0209802_RS10420 or (WP_000084573.1 or WP_000224877.1) | -
GUAD: Guanine Deaminase | Guanine + H2O + H+ -> Ammonium + Xanthine | cytosol | 3.5.4.3 | (ECMP0209802_RS08120 or WP_001295158.1) or (WP_001402270.1 or ECMP0209802_RS14460) | -
XPPTr: Xanthine phosphoribosyltransferase, reversible | Diphosphate + Xanthosine 5-phosphate <-> 5-Phospho-alpha-D-ribose 1-diphosphate + Xanthine | cytosol | 2.4.2.22, 2.4.2.8 | ECMP0209802_RS22720 or ECMP0209802_RS21820 or WP_001402049.1 | -
r0502: Xanthine:NAD+ Oxidoreductase | H2O + NAD+ + Xanthine -> H+ + NADH + Urate | cytosol | 1.17.1.4 | ECMP0209802_RS21525 or (ECMP0209802_RS08190 and ECMP0209802_RS08195 and ECMP0209802_RS08200) | -
PUNP3: Purine-Nucleoside Phosphorylase (Guanosine) | Guanosine + phosphate <-> Guanine + alpha-D-Ribose 1-phosphate | cytosol | 2.4.2.1, 2.4.2.15 | ECMP0209802_RS23370 or ECMP0209802_RS10420 or (WP_000084573.1 or WP_000224877.1) | -
PNSDOPRT: Purine nucleoside:orthophosphate ribosyltransferase | Nebularine + phosphate <-> Purine + alpha-D-Ribose 1-phosphate | cytosol | - | WP_000084573.1 or WP_000224877.1 | -
ADNUC: adenosine hydrolase | Adenosine + H2O -> Adenine + D-ribose | cytosol | 3.2.2.8 | ECMP0209802_RS23170 or ECMP0209802_RS11580 | -
ALLTN: allantoinase | Allantoin + H2O -> allantoate + H+ | cytosol | 3.5.2.5 | ECMP0209802_RS20480 | -
NTD11: 5-Nucleotidase (IMP) | H2O + IMP -> Inosine + phosphate | cytosol | 3.1.3.5, 3.1.3.99 | ECMP0209802_RS20605 or ECMP0209802_RS02670 | -
URDGLYCD: ureidoglycolate dehydrogenase | NAD+ + (-)-Ureidoglycolate -> H+ + NADH + Oxalureate | cytosol | 1.1.1.154 | (WP_000703896.1 or ECMP0209802_RS20455) or (WP_000703896.1 or ECMP0209802_RS20455) | -
URDGLYCR: (S)-urdglyc[c]:nad[c]P+ oxidoreductase | NADP+ + (-)-Ureidoglycolate <-> H+ + NADPH + Oxalureate | cytosol | 1.1.1.154 | (WP_000703896.1 or ECMP0209802_RS20455) or (WP_000703896.1 or ECMP0209802_RS20455) | -

Genes: ECMP0209802_RS20425, ECMP0209802_RS20430, ECMP0209802_RS17510, WP_000126556.1, WP_001402270.1, ECMP0209802_RS14460, ECMP0209802_RS23170, ECMP0209802_RS11580, ECMP0209802_RS20480, ECMP0209802_RS08120, WP_001295158.1, ECMP0209802_RS20605, ECMP0209802_RS02670, WP_000084573.1, WP_000224877.1, ECMP0209802_RS23370, ECMP0209802_RS10420, WP_000703896.1, ECMP0209802_RS20455, ECMP0209802_RS22720, ECMP0209802_RS21820, WP_001402049.1, ECMP0209802_RS21525, ECMP0209802_RS08190, ECMP0209802_RS08195, ECMP0209802_RS08200